# Biosynthesis of cofactors - Hypericibacter terrae (part 2 of 2)
KEGG pathway htq01240
Organism: Hypericibacter terrae (Prokaryotes > Bacteria > Alphaproteobacteria > Hypericibacter)
Projected from a reference pathway through KEGG orthologs, so not all of it need apply to this organism.

[Riboflavin biosynthesis, plants and bacteria, GTP => riboflavin/FMN/FAD (module M00125, partly present)]
9) FMN => FAD. ATP + FMN <=> Diphosphate + FAD (R00161, EC 2.7.7.2). Catalysed by riboflavin kinase / FMN adenylyltransferase: FRZ44_06900.

[Pimeloyl-ACP biosynthesis, BioC-BioH pathway, malonyl-ACP => pimeloyl-ACP (module M00572, partly present)]
1) Malonyl-[acyl-carrier protein] => Malonyl-[acp] methyl ester. Reaction R09543. No gene is listed for this step.
2) Malonyl-[acp] methyl ester => 3-Ketoglutaryl-[acp] methyl ester. Malonyl-[acp] methyl ester + Malonyl-[acyl-carrier protein] <=> 3-Ketoglutaryl-[acp] methyl ester + CO2 + Acyl-carrier protein (R10115, EC 2.3.1.179, 2.3.1.41). Catalysed by 3-oxoacyl-[acyl-carrier-protein] synthase I: FRZ44_17920; 3-oxoacyl-[acyl-carrier-protein] synthase II: fabF (FRZ44_12520), FRZ44_12530, FRZ44_15780, fabF (FRZ44_17950).
3) 3-Ketoglutaryl-[acp] methyl ester => 3-Hydroxyglutaryl-[acp] methyl ester. 3-Ketoglutaryl-[acp] methyl ester + NADPH + H+ <=> 3-Hydroxyglutaryl-[acp] methyl ester + NADP+ (R10116, EC 1.1.1.100). Catalysed by 3-oxoacyl-[acyl-carrier protein] reductase: FRZ44_08060, FRZ44_10560, FRZ44_12190, FRZ44_14120, fabG (FRZ44_14620), fabG (FRZ44_15760), fabG (FRZ44_17940), FRZ44_18620, fabG (FRZ44_22010), FRZ44_25520, FRZ44_27850, FRZ44_33990, fabG (FRZ44_43220).
4) 3-Hydroxyglutaryl-[acp] methyl ester => Enoylglutaryl-[acp] methyl ester. 3-Hydroxyglutaryl-[acp] methyl ester <=> Enoylglutaryl-[acp] methyl ester + H2O (R10117, EC 4.2.1.59). Catalysed by 3-hydroxyacyl-[acyl-carrier-protein] dehydratase: FRZ44_12510, fabZ (FRZ44_24580).
5) Enoylglutaryl-[acp] methyl ester => Glutaryl-[acp] methyl ester. Enoylglutaryl-[acp] methyl ester + NADPH + H+ <=> Glutaryl-[acp] methyl ester + NADP+ (R10118, EC 1.3.1.10). Catalysed by enoyl-[acyl-carrier protein] reductase I: FRZ44_39320.
6) Glutaryl-[acp] methyl ester => 3-Ketopimeloyl-[acp] methyl ester. Glutaryl-[acp] methyl ester + Malonyl-[acyl-carrier protein] <=> 3-Ketopimeloyl-[acp] methyl ester + CO2 + Acyl-carrier protein (R10119, EC 2.3.1.179, 2.3.1.41). Catalysed by 3-oxoacyl-[acyl-carrier-protein] synthase I: FRZ44_17920; 3-oxoacyl-[acyl-carrier-protein] synthase II: fabF, FRZ44_12530, FRZ44_15780.
7) 3-Ketopimeloyl-[acp] methyl ester => 3-Hydroxypimeloyl-[acp] methyl ester. 3-Ketopimeloyl-[acp] methyl ester + NADPH + H+ <=> 3-Hydroxypimeloyl-[acp] methyl ester + NADP+ (R10120, EC 1.1.1.100). Catalysed by 3-oxoacyl-[acyl-carrier protein] reductase: FRZ44_08060, FRZ44_10560, FRZ44_12190, FRZ44_14120, fabG, FRZ44_18620, FRZ44_25520, FRZ44_27850, FRZ44_33990.
8) 3-Hydroxypimeloyl-[acp] methyl ester => Enoylpimeloyl-[acp] methyl ester. 3-Hydroxypimeloyl-[acp] methyl ester <=> Enoylpimeloyl-[acp] methyl ester + H2O (R10121, EC 4.2.1.59). Catalysed by 3-hydroxyacyl-[acyl-carrier-protein] dehydratase: FRZ44_12510, fabZ.
9) Enoylpimeloyl-[acp] methyl ester => Pimeloyl-[acyl-carrier protein] methyl ester. Enoylpimeloyl-[acp] methyl ester + NADPH + H+ <=> Pimeloyl-[acyl-carrier protein] methyl ester + NADP+ (R10122, EC 1.3.1.10). Catalysed by enoyl-[acyl-carrier protein] reductase I: FRZ44_39320.
10) Pimeloyl-[acyl-carrier protein] methyl ester => Pimeloyl-[acyl-carrier protein]. Reaction R09725. No gene is listed for this step.

[Ubiquinone biosynthesis, prokaryotes, chorismate (+ polyprenyl-PP) => ubiquinol (module M00117, partly present)]
1) Chorismate <=> 4-Hydroxybenzoate. Reaction R01302. No gene is listed for this step.
2) 4-Hydroxybenzoate + all-trans-Polyprenyl diphosphate => 4-Hydroxy-3-polyprenylbenzoate. all-trans-Polyprenyl diphosphate + 4-Hydroxybenzoate <=> 4-Hydroxy-3-polyprenylbenzoate + Diphosphate (R05000, EC 2.5.1.39). Catalysed by 4-hydroxybenzoate polyprenyltransferase: ubiA (FRZ44_07720).
3) 4-Hydroxy-3-polyprenylbenzoate => 2-Polyprenylphenol. 2-Polyprenylphenol + CO2 <=> 4-Hydroxy-3-polyprenylbenzoate (R04985, EC 4.1.1.98). Catalysed by 4-hydroxy-3-polyprenylbenzoate decarboxylase: FRZ44_07590; flavin prenyltransferase: ubiX (FRZ44_41620).
4) 2-Polyprenylphenol => 2-Polyprenyl-6-hydroxyphenol. Reaction R08768. No gene is listed for this step.
5) 2-Polyprenyl-6-hydroxyphenol => 2-Polyprenyl-6-methoxyphenol. 2-Polyprenyl-6-hydroxyphenol + S-Adenosyl-L-methionine <=> 2-Polyprenyl-6-methoxyphenol + S-Adenosyl-L-homocysteine (R08769, EC 2.1.1.222). Catalysed by 2-polyprenyl-6-hydroxyphenyl methylase / 3-demethylubiquinone-9 3-methyltransferase: ubiG (FRZ44_44690).
6) 2-Polyprenyl-6-methoxyphenol => 2-Methoxy-6-all-trans-polyprenyl-1,4-benzoquinol. 2-Polyprenyl-6-methoxyphenol + Oxygen <=> 2-Methoxy-6-all-trans-polyprenyl-1,4-benzoquinol + H2O (R12658, EC 1.14.13.-). Catalysed by 2-octaprenyl-6-methoxyphenol hydroxylase: FRZ44_52580.
7) 2-Methoxy-6-all-trans-polyprenyl-1,4-benzoquinol => 5-Methoxy-2-methyl-3-(all-trans-polyprenyl)benzene-1,4-diol. S-Adenosyl-L-methionine + 2-Methoxy-6-all-trans-polyprenyl-1,4-benzoquinol <=> S-Adenosyl-L-homocysteine + 5-Methoxy-2-methyl-3-(all-trans-polyprenyl)benzene-1,4-diol (R09737, EC 2.1.1.201). Catalysed by demethylmenaquinone methyltransferase / 2-methoxy-6-polyprenyl-1,4-benzoquinol methylase: ubiE (FRZ44_53950).
8) 5-Methoxy-2-methyl-3-(all-trans-polyprenyl)benzene-1,4-diol => 3-Demethylubiquinol. 5-Methoxy-2-methyl-3-(all-trans-polyprenyl)benzene-1,4-diol + Reduced acceptor + Oxygen <=> 3-Demethylubiquinol + Acceptor + H2O (R12067, EC 1.14.99.60). Catalysed by 3-demethoxyubiquinol 3-hydroxylase: coq7 (FRZ44_46040).
9) 3-Demethylubiquinol => Ubiquinol. S-Adenosyl-L-methionine + 3-Demethylubiquinol <=> S-Adenosyl-L-homocysteine + Ubiquinol (R12657, EC 2.1.1.64). Catalysed by 2-polyprenyl-6-hydroxyphenyl methylase / 3-demethylubiquinone-9 3-methyltransferase: ubiG.

[De novo pyrimidine biosynthesis, glutamine (+ PRPP) => UMP (module M00051, partly present)]
1) L-Glutamine => Carbamoyl phosphate. 2 ATP + L-Glutamine + HCO3- + H2O <=> 2 ADP + Orthophosphate + L-Glutamate + Carbamoyl phosphate (R00575, EC 6.3.5.5). Catalysed by carbamoyl-phosphate synthase large subunit: FRZ44_10230; carbamoyl-phosphate synthase small subunit: carA (FRZ44_10240).
2) Carbamoyl phosphate => N-Carbamoyl-L-aspartate. Carbamoyl phosphate + L-Aspartate <=> Orthophosphate + N-Carbamoyl-L-aspartate (R01397, EC 2.1.3.2). Catalysed by aspartate carbamoyltransferase catalytic subunit: pyrB (FRZ44_16470).
3) N-Carbamoyl-L-aspartate => (S)-Dihydroorotate. (S)-Dihydroorotate + H2O <=> N-Carbamoyl-L-aspartate (R01993, EC 3.5.2.3). Catalysed by dihydroorotase: pyrC (FRZ44_16460), pyrC (FRZ44_39060).
4) (S)-Dihydroorotate => Orotate. (S)-Dihydroorotate + Quinone <=> Orotate + Hydroquinone (R01868, EC 1.3.5.2). Catalysed by dihydroorotate dehydrogenase: pyrD (FRZ44_45230).
5) Orotate + 5-Phospho-alpha-D-ribose 1-diphosphate => Orotidine 5'-phosphate. Orotidine 5'-phosphate + Diphosphate <=> Orotate + 5-Phospho-alpha-D-ribose 1-diphosphate (R01870, EC 2.4.2.10). Catalysed by orotate phosphoribosyltransferase: pyrE (FRZ44_50940).
6) Orotidine 5'-phosphate => UMP. Orotidine 5'-phosphate <=> UMP + CO2 (R00965, EC 4.1.1.23). Catalysed by orotidine-5'-phosphate decarboxylase: pyrF (FRZ44_01740).

[NAD biosynthesis, aspartate => quinolinate => NAD (module M00115, partly present)]
1) L-Aspartate => Iminoaspartate. L-Aspartate + NAD+ <=> Iminoaspartate + NADH + H+ (R07410, EC 1.4.1.21). Catalysed by aspartate dehydrogenase: nadX (FRZ44_43980). Alternatively: L-Aspartate + NADP+ <=> Iminoaspartate + NADPH + H+ (R07407, EC 1.4.1.21). Catalysed by aspartate dehydrogenase: nadX.
2) Iminoaspartate => Quinolinate. Reaction R04292. No gene is listed for this step.
3) Quinolinate => Nicotinate D-ribonucleotide. Reaction R03348. No gene is listed for this step.
4) Nicotinate D-ribonucleotide => Deamino-NAD+. ATP + Nicotinate D-ribonucleotide <=> Diphosphate + Deamino-NAD+ (R03005, EC 2.7.7.18). Catalysed by nicotinate-nucleotide adenylyltransferase: nadD (FRZ44_48260).
5) Deamino-NAD+ => NAD+. ATP + Deamino-NAD+ + Ammonia <=> AMP + Diphosphate + NAD+ (R00189, EC 6.3.1.5). Catalysed by NAD+ synthase: nadE (FRZ44_08940).

[Pantothenate biosynthesis, valine/L-aspartate => pantothenate (module M00119, partly present)]
1) L-Valine <=> 3-Methyl-2-oxobutanoic acid. L-Valine + 2-Oxoglutarate <=> 3-Methyl-2-oxobutanoic acid + L-Glutamate (R01214, EC 2.6.1.42). Catalysed by branched-chain amino acid aminotransferase: FRZ44_09690, FRZ44_19140, FRZ44_42200, FRZ44_45250.
2) 3-Methyl-2-oxobutanoic acid => 2-Dehydropantoate. 5,10-Methylenetetrahydrofolate + 3-Methyl-2-oxobutanoic acid + H2O <=> Tetrahydrofolate + 2-Dehydropantoate (R01226, EC 2.1.2.11). Catalysed by 3-methyl-2-oxobutanoate hydroxymethyltransferase: panB (FRZ44_05300).
3) 2-Dehydropantoate => (R)-Pantoate. (R)-Pantoate + NADP+ <=> 2-Dehydropantoate + NADPH + H+ (R02472, EC 1.1.1.169). Catalysed by 2-dehydropantoate 2-reductase: FRZ44_19530, FRZ44_43100, FRZ44_45670.
4) New starting compound: L-Aspartate => beta-Alanine. Reaction R00489. No gene is listed for this step.
5) (R)-Pantoate + beta-Alanine => Pantothenate. ATP + (R)-Pantoate + beta-Alanine <=> AMP + Diphosphate + Pantothenate (R02473, EC 6.3.2.1). Catalysed by pantoate--beta-alanine ligase: panC (FRZ44_05310).

[Further reactions]
* 4-Amino-5-hydroxymethyl-2-methylpyrimidine diphosphate + 2-(2-Carboxy-4-methylthiazol-5-yl)ethyl phosphate => Thiamin monophosphate. 4-Amino-5-hydroxymethyl-2-methylpyrimidine diphosphate + 2-(2-Carboxy-4-methylthiazol-5-yl)ethyl phosphate <=> Thiamin monophosphate + Diphosphate + CO2 (R10712, EC 2.5.1.3). Catalysed by thiamine-phosphate pyrophosphorylase: thiE (FRZ44_41400).
* Thiamin monophosphate => Thiamin diphosphate. ATP + Thiamin monophosphate <=> ADP + Thiamin diphosphate (R00617, EC 2.7.4.16). Catalysed by thiamine-monophosphate kinase: thiL (FRZ44_20650).
* Demethylmenaquinol => Menaquinol. Demethylmenaquinol + S-Adenosyl-L-methionine <=> Menaquinol + S-Adenosyl-L-homocysteine (R09736, EC 2.1.1.163). Catalysed by demethylmenaquinone methyltransferase / 2-methoxy-6-polyprenyl-1,4-benzoquinol methylase: ubiE.
* Coproporphyrin III => Fe-coproporphyrin III. Fe-coproporphyrin III + 2 H+ <=> Coproporphyrin III + Fe2+ (R11329, EC 4.99.1.9). Catalysed by protoporphyrin/coproporphyrin ferrochelatase: hemH.
* L-Formylkynurenine => L-Kynurenine. L-Formylkynurenine + H2O <=> Formate + L-Kynurenine (R01959, EC 3.5.1.9). Catalysed by arylformamidase: FRZ44_17670, FRZ44_18740, FRZ44_21060.
* Glycine => 5-Aminolevulinate. Succinyl-CoA + Glycine <=> 5-Aminolevulinate + CoA + CO2 (R00830, EC 2.3.1.37). Catalysed by 5-aminolevulinate synthase: FRZ44_36630.
* Sirohydrochlorin => Siroheme. Siroheme + 2 H+ <=> Fe2+ + Sirohydrochlorin (R02864, EC 4.99.1.4). Catalysed by uroporphyrin-III C-methyltransferase / precorrin-2 dehydrogenase / sirohydrochlorin ferrochelatase: cysG.
* 7,8-Dihydroneopterin => 6-(Hydroxymethyl)-7,8-dihydropterin. 7,8-Dihydroneopterin <=> Glycolaldehyde + 6-(Hydroxymethyl)-7,8-dihydropterin (R03504, EC 4.1.2.25). Catalysed by 7,8-dihydroneopterin aldolase/epimerase/oxygenase: FRZ44_09870.
* 6-(Hydroxymethyl)-7,8-dihydropterin => Dihydropteroate. 6-(Hydroxymethyl)-7,8-dihydropterin + 4-Aminobenzoate <=> Dihydropteroate + H2O (R03066, EC 2.5.1.15). Catalysed by dihydropteroate synthase: FRZ44_41130.
* 6-Hydroxymethyl-7,8-dihydropterin diphosphate => Dihydropteroate. 6-Hydroxymethyl-7,8-dihydropterin diphosphate + 4-Aminobenzoate <=> Diphosphate + Dihydropteroate (R03067, EC 2.5.1.15). Catalysed by dihydropteroate synthase: FRZ44_41130.
* Dihydropteroate => Dihydrofolate. ATP + Dihydropteroate + L-Glutamate <=> ADP + Orthophosphate + Dihydrofolate (R02237, EC 6.3.2.12, 6.3.2.17). Catalysed by dihydrofolate synthase / folylpolyglutamate synthase: folC (FRZ44_01680).
* D-Glucose 1-phosphate => UDP-glucose. UTP + D-Glucose 1-phosphate <=> Diphosphate + UDP-glucose (R00289, EC 2.7.7.9). Catalysed by UTP--glucose-1-phosphate uridylyltransferase: FRZ44_13970.
* UDP-glucose => UDP-glucuronate. UDP-glucose + H2O + 2 NAD+ <=> UDP-glucuronate + 2 NADH + 2 H+ (R00286, EC 1.1.1.22). Catalysed by UDPglucose 6-dehydrogenase: FRZ44_03400, FRZ44_13980.
* L-Gulonate => L-Gulono-1,4-lactone. L-Gulono-1,4-lactone + H2O <=> L-Gulonate (R02933, EC 3.1.1.17). Catalysed by gluconolactonase: FRZ44_17590, FRZ44_43270.
* 2-Oxo-3-hydroxy-4-phosphobutanoate <=> O-Phospho-4-hydroxy-L-threonine. O-Phospho-4-hydroxy-L-threonine + 2-Oxoglutarate <=> 2-Oxo-3-hydroxy-4-phosphobutanoate + L-Glutamate (R05085, EC 2.6.1.52). Catalysed by phosphoserine aminotransferase: FRZ44_51760.
* 3-Amino-2-oxopropyl phosphate => Pyridoxine phosphate. 3-Amino-2-oxopropyl phosphate + 1-Deoxy-D-xylulose 5-phosphate <=> Pyridoxine phosphate + Orthophosphate + 2 H2O (R05838, EC 2.6.99.2). Catalysed by pyridoxine 5-phosphate synthase: pdxJ (FRZ44_20230).
* Pyridoxine phosphate => Pyridoxal phosphate. Pyridoxine phosphate + Oxygen <=> Hydrogen peroxide + Pyridoxal phosphate (R00278, EC 1.4.3.5). Catalysed by pyridoxamine 5'-phosphate oxidase: pdxH (FRZ44_39170).
* Pimeloyl-[acyl-carrier protein] => 8-Amino-7-oxononanoate. Pimeloyl-[acyl-carrier protein] + L-Alanine <=> 8-Amino-7-oxononanoate + Acyl-carrier protein + CO2 (R10124, EC 2.3.1.47). Catalysed by 8-amino-7-oxononanoate synthase: FRZ44_23710.
* Pimeloyl-CoA => 8-Amino-7-oxononanoate. Pimeloyl-CoA + L-Alanine <=> 8-Amino-7-oxononanoate + CoA + CO2 (R03210, EC 2.3.1.47). Catalysed by 8-amino-7-oxononanoate synthase: FRZ44_23710.
* (2R)-O-Phospho-3-sulfolactate => (2R)-3-Sulfolactate. (2R)-O-Phospho-3-sulfolactate + H2O <=> (2R)-3-Sulfolactate + Orthophosphate (R05789, EC 3.1.3.71). Catalysed by 2-phosphosulfolactate phosphatase: FRZ44_26990.
* 3-Aminopropanal => beta-Alanine. 3-Aminopropanal + NAD+ + H2O <=> beta-Alanine + NADH + H+ (R00904, EC 1.2.1.3). Catalysed by aldehyde dehydrogenase (NAD+): FRZ44_08680.
* 7,8-Dihydroneopterin 3'-triphosphate => 7,8-Dihydroneopterin. 7,8-Dihydroneopterin 3'-triphosphate + 3 H2O <=> 7,8-Dihydroneopterin + 3 Orthophosphate (R04620, EC 3.1.3.1). Catalysed by alkaline phosphatase D: FRZ44_53230.
* Chorismate => 4-Amino-4-deoxychorismate. Chorismate + L-Glutamine <=> 4-Amino-4-deoxychorismate + L-Glutamate (R01716, EC 2.6.1.85). Catalysed by para-aminobenzoate synthetase / 4-amino-4-deoxychorismate lyase: FRZ44_21170.
* 4-Amino-4-deoxychorismate => 4-Aminobenzoate. 4-Amino-4-deoxychorismate <=> 4-Aminobenzoate + Pyruvate (R05553, EC 4.1.3.38). Catalysed by para-aminobenzoate synthetase / 4-amino-4-deoxychorismate lyase: FRZ44_21170.
* Phylloquinone => Phylloquinol. Phylloquinone + NADH + H+ <=> Phylloquinol + NAD+ (R03816, EC 1.6.5.2). Catalysed by NAD(P)H dehydrogenase (quinone): FRZ44_22760, FRZ44_30820; NAD(P)H dehydrogenase (quinone): FRZ44_09200; NAD(P)H dehydrogenase (quinone): FRZ44_05740.
* Heme => Heme O. Heme + H2O + trans,trans-Farnesyl diphosphate <=> Heme O + Diphosphate (R07411, EC 2.5.1.141). Catalysed by heme o synthase: ctaB (FRZ44_07780).
* Heme O => Heme A. Heme O + H2O + 2 Acceptor <=> Heme A + 2 Reduced acceptor (R07412, EC 1.17.99.9). Catalysed by heme a synthase: ctaA (FRZ44_45600).
* GTP => 7,8-Dihydroneopterin 3'-triphosphate. GTP + H2O <=> 7,8-Dihydroneopterin 3'-triphosphate + Formate (R00424, EC 3.5.4.16). Catalysed by GTP cyclohydrolase IA: folE (FRZ44_06130).
* 4-Methyl-5-(2-phosphooxyethyl)thiazole + 4-Amino-5-hydroxymethyl-2-methylpyrimidine diphosphate => Thiamin monophosphate. 4-Amino-5-hydroxymethyl-2-methylpyrimidine diphosphate + 4-Methyl-5-(2-phosphooxyethyl)thiazole <=> Diphosphate + Thiamin monophosphate (R03223, EC 2.5.1.3). Catalysed by thiamine-phosphate pyrophosphorylase: thiE.
* Menaquinone => Menaquinol. Menaquinone + H+ + NADH <=> Menaquinol + NAD+ (R02964, EC 1.6.5.2). Catalysed by NAD(P)H dehydrogenase (quinone): FRZ44_22760, FRZ44_30820; NAD(P)H dehydrogenase (quinone): FRZ44_09200; NAD(P)H dehydrogenase (quinone): FRZ44_05740.
* NAD+ => NADP+. ATP + NAD+ <=> ADP + NADP+ (R00104, EC 2.7.1.23). Catalysed by NAD+ kinase: nadK (FRZ44_36340).
* 6-Hydroxymethyl-7,8-dihydropterin diphosphate => N-[(7,8-Dihydropterin-6-yl)methyl]-4-(beta-D-ribofuranosyl)aniline 5'-phosphate. 6-Hydroxymethyl-7,8-dihydropterin diphosphate + 4-(beta-D-Ribofuranosyl)aniline 5'-phosphate <=> N-[(7,8-Dihydropterin-6-yl)methyl]-4-(beta-D-ribofuranosyl)aniline 5'-phosphate + Diphosphate (R10339, EC 2.5.1.105). Catalysed by 7,8-dihydropterin-6-yl-methyl-4-(beta-D-ribofuranosyl)aminobenzene 5'-phosphate synthase: FRZ44_29750.
* Tetrahydrofolate <=> THF-L-glutamate. ATP + Tetrahydrofolate + L-Glutamate <=> ADP + Orthophosphate + THF-L-glutamate (R00942, EC 6.3.2.17). Catalysed by dihydrofolate synthase / folylpolyglutamate synthase: folC.
* UDP-glucuronate <=> UDP-D-galacturonate (R01385, EC 5.1.3.6). Catalysed by UDP-glucuronate 4-epimerase: lspL (FRZ44_41830).
* Enzyme N6-(dihydrolipoyl)lysine <=> Enzyme N6-(lipoyl)lysine. Enzyme N6-(dihydrolipoyl)lysine + NAD+ <=> Enzyme N6-(lipoyl)lysine + NADH + H+ (R07618, EC 1.8.1.4). Catalysed by dihydrolipoyl dehydrogenase: FRZ44_25360, lpdA (FRZ44_48670).
* Pyridoxal <=> Pyridoxal phosphate. ATP + Pyridoxal <=> ADP + Pyridoxal phosphate (R00174, EC 2.7.1.35). Catalysed by pyridoxine kinase: pdxY (FRZ44_48930).
* L-Methionine => S-Adenosyl-L-methionine. Orthophosphate + Diphosphate + S-Adenosyl-L-methionine <=> ATP + L-Methionine + H2O (R00177, EC 2.5.1.6). Catalysed by S-adenosylmethionine synthetase: metK2 (FRZ44_53640).
* Nicotinamide => Nicotinate. Nicotinamide + H2O <=> Nicotinate + Ammonia (R01268, EC 3.5.1.19). Catalysed by nicotinamidase/pyrazinamidase: FRZ44_34460.
* Nicotinate => Nicotinate D-ribonucleotide. Nicotinate D-ribonucleotide + Diphosphate + ADP + Orthophosphate <=> Nicotinate + 5-Phospho-alpha-D-ribose 1-diphosphate + ATP + H2O + H+ (R01724, EC 6.3.4.21). Catalysed by nicotinate phosphoribosyltransferase: pncB (FRZ44_08930), FRZ44_37390.
* Cob(I)alamin => Cobamide coenzyme. ATP + Cob(I)alamin <=> Triphosphate + Cobamide coenzyme (R01492, EC 2.5.1.17). Catalysed by cob(I)alamin adenosyltransferase: pduO; cob(I)alamin adenosyltransferase: cobO.
* Pyridoxine <=> Pyridoxine phosphate. ATP + Pyridoxine <=> ADP + Pyridoxine phosphate (R01909, EC 2.7.1.35). Catalysed by pyridoxine kinase: pdxY.
* 3-(4-Hydroxyphenyl)pyruvate => Homogentisate. 3-(4-Hydroxyphenyl)pyruvate + Oxygen <=> Homogentisate + CO2 (R02521, EC 1.13.11.27). Catalysed by 4-hydroxyphenylpyruvate dioxygenase: hppD (FRZ44_12680).
* L-Cysteine => [Enzyme]-S-sulfanylcysteine. [Enzyme]-cysteine + L-Cysteine <=> [Enzyme]-S-sulfanylcysteine + L-Alanine (R07460, EC 2.8.1.7). Catalysed by cysteine desulfurase: FRZ44_14840, iscS (FRZ44_14850).
* Reduced FMN => Dimethylbenzimidazole. Reduced FMN + Oxygen <=> Dimethylbenzimidazole + D-Erythrose 4-phosphate + H2O (R09083, EC 1.13.11.79). Catalysed by 5,6-dimethylbenzimidazole synthase: FRZ44_52940.
* THF-polyglutamate <=> THF-polyglutamate. ATP + THF-polyglutamate(n) + L-Glutamate <=> ADP + Orthophosphate + THF-polyglutamate(n+1) (R04241, EC 6.3.2.17). Catalysed by dihydrofolate synthase / folylpolyglutamate synthase: folC.

[Other genes on the map]
* FRZ44_20190: 7,8-dihydro-6-hydroxymethylpterin-pyrophosphokinase [K00950; EC 2.7.6.3]

[Modules complete in this genome]
* Adenine ribonucleotide biosynthesis, IMP => ADP,ATP (M00049)
* Pyrimidine ribonucleotide biosynthesis, UMP => UDP/UTP,CDP/CTP (M00052)
* C1-unit interconversion, prokaryotes (M00140)
* Glutathione biosynthesis, glutamate => glutathione (M00118)
* Coenzyme A biosynthesis, pantothenate => CoA (M00120)
* Cobalamin biosynthesis, cobyrinate a,c-diamide => cobalamin (M00122)
* Lipoic acid biosynthesis, plants and bacteria, octanoyl-ACP => dihydrolipoyl-E2/H (M00881)
* Molybdenum cofactor biosynthesis, GTP => molybdenum cofactor (M00880)
